Path2Models BMID000000142218: Propanoate metabolism
Organism: Streptococcus pneumoniae SPN994038
5 reactions and 9 genes.
The model assigns no subsystems; reactions are grouped by the KEGG pathway of their KEGG reaction, so a group may be only a fragment of its pathway. Arrows are two-way because the pipeline did not curate directions.

reaction | equation | compartment | EC | gene rule | PMID
MNXR358_i: Acetyl-CoA:carbon-dioxide ligase (ADP-forming) | H(+) + malonyl-CoA(5-) + ADP + phosphate <=> acetyl-CoA(4-) + ATP + bicarbonate | intracellular | 6.4.1.2 | SPN994038_04030 or SPN994038_04050 or SPN994038_04060 or SPN994038_04070 | -
MNXR4375_i: ATP:propanoate phosphotransferase | ATP + propionate <=> propanoyl phosphate + ADP | intracellular | 2.7.2.1, 2.7.2.15 | SPN994038_17930 | -
MNXR4501_i: propanoyl-CoA:phosphate propanoyltransferase | CoA + propanoyl phosphate <=> propionyl-CoA(4-) + phosphate | intracellular | 2.3.1.8, 2.3.1.n10 | SPN994038_09980 | -
MNXR3938_i: propanoyl-CoA:formate C-propanoyltransferase | formate + propionyl-CoA(4-) <=> CoA + 2-oxobutanoate | intracellular | 2.3.1.54 | SPN994038_02670 or SPN994038_04350 | -
MNXR96_i: 2-Hydroxybutyrate:NAD+ oxidoreductase | H(+) + NADH(2-) + 2-oxobutanoate <=> 2-hydroxybutyrate + NAD(+) | intracellular | 1.1.1.27 | SPN994038_10800 | -

Genes: SPN994038_04030, SPN994038_04050, SPN994038_04060, SPN994038_04070, SPN994038_09980, SPN994038_02670, SPN994038_04350, SPN994038_17930, SPN994038_10800